1348662.3 (emmamglass/PATHGENN): phytyl diphosphate biosynthesis
Organism: Corynebacterium argentoratense DSM 44202
3 reactions and 1 gene.
The model file names no subsystems; reactions are grouped by the subsystem or pathway that their identifiers have in BiGG, VMH, KEGG or MetaCyc, so a group may be only a fragment of its pathway.
The model names genes by KEGG entries, such as hha:Hhal_1602. These are probably homologs, not this organism's own genes.

reaction | equation | compartment | EC | gene rule | PMID
rxn24354_c: RXN-7658 | NADPH + H+ + Geranylgeranyl diphosphate <-> Dihydrogeranylgeranyl diphosphate + NADP | cytosol | 1.3.1.- | hha:Hhal_1602 | -
rxn24355_c: RXN-7659 | NADPH + H+ + Dihydrogeranylgeranyl diphosphate <-> NADP + Tetrahydrogeranylgeranyl diphosphate | cytosol | 1.3.1.- | hha:Hhal_1602 | -
rxn24356_c: RXN-7660 | Tetrahydrogeranylgeranyl diphosphate + NADPH + H+ <-> NADP + Phytyl diphosphate | cytosol | 1.3.1.- | hha:Hhal_1602 | -